Respiration in Klebsiella pneumoniae KP 11
Subsystem of AGORA2 Klebsiella pneumoniae KP 11, a genome-scale metabolic model of Klebsiella pneumoniae KP 11, version 2.01. It holds 32 reactions and 19 genes.
Reactions are grouped by the subsystem they have in other AGORA2 strains.

- ADP [cytoplasm] + 4 proton [periplasm] + hydrogenphosphate [cytoplasm] -> ATP [cytoplasm] + Water [cytoplasm] + 3 proton [cytoplasm]. ATP synthase (four protons for one ATP), periplasmatic, no gene assigned.
- 2 proton [cytoplasm] + 0.5 O2 [cytoplasm] + Ubiquinol-8 [cytoplasm] -> Water [cytoplasm] + 2 proton [periplasm] + Ubiquinone-8 [cytoplasm]. cytochrome oxidase bd (ubiquinol-8: 2 protons), periplasmatic, no gene assigned.
- Formate [cytoplasm] + 3 proton [cytoplasm] + Ubiquinone-8 [cytoplasm] -> Carbon dioxide [cytoplasm] + 2 proton [periplasm] + Ubiquinol-8 [cytoplasm]. formate dehydrogenase (quinone-8: 2 protons), periplasmatic, no gene assigned.
- Reduced FMN + Isethionic acid + O2 -> FMN + glycolaldehyde + Water + proton + Sulfite in the cytoplasm. FMNH2-dependent monooxygenase (EC 1.14.14.5), encoded by WP_002898293.1 or HK52_RS15970 or HK52_RS25390 or HK52_RS04795 or WP_002915347.1.
- Reduced FMN + methanesulfonate + O2 -> formaldehyde + FMN + Water + proton + Sulfite in the cytoplasm. FMNH2-dependent monooxygenase (methanesulfonate) (EC 1.14.14.34, 1.14.14.5, 1.14.14.), encoded by HK52_RS04795 or WP_002915347.1 or HK52_RS25390 or HK52_RS15970 or WP_002898293.1.
- ethanesulfonate + Reduced FMN + O2 -> Acetaldehyde + FMN + Water + proton + Sulfite in the cytoplasm. FMNH2-dependent monooxygenase (ethanesulfonate), encoded by HK52_RS25390 or HK52_RS04795 or WP_002915347.1 or WP_002898293.1 or HK52_RS15970.
- butanesulfonate + Reduced FMN + O2 -> Butanal + FMN + Water + proton + Sulfite in the cytoplasm. FMNH2-dependent monooxygenase (butanesulfonate) (EC 1.14.14.5), encoded by HK52_RS25390 or WP_002915347.1 or HK52_RS04795 or WP_002898293.1 or HK52_RS15970.
- Reduced FMN + hexanesulfonate + O2 -> FMN + Water + proton + hexanal + Sulfite in the cytoplasm. FMN-dependent monooxygenase (hexanesulfonate), encoded by HK52_RS15970 or WP_002898293.1 or HK52_RS04795 or WP_002915347.1 or HK52_RS25390.
- Reduced FMN + O2 + sulfoacetate -> FMN + glyoxylate + Water + proton + Sulfite in the cytoplasm. FMNH2-dependent monooxygenase (sulfoacetate), encoded by WP_002915347.1 or HK52_RS04795 or HK52_RS25390 or HK52_RS15970 or WP_002898293.1.
- 2 Fe2+ + proton + Nicotinamide adenine dinucleotide <-> 2 Fe3+ + Nicotinamide adenine dinucleotide - reduced in the cytoplasm. Fe2 NAD oxidoreductase, encoded by HK52_RS07975.
- proton + Nicotinamide adenine dinucleotide - reduced + Riboflavin -> Nicotinamide adenine dinucleotide + Reduced riboflavin in the cytoplasm. flavin reductase (NAD) (EC 1.5.1.36, 1.5.1.41), encoded by HK52_RS21065.
- Reduced ferredoxin + Nicotinamide adenine dinucleotide phosphate -> Oxidized ferredoxin + proton + Nicotinamide adenine dinucleotide phosphate - reduced in the cytoplasm. frdo (EC 1.18.1.2), encoded by HK52_RS22115 or WP_004173895.1 or WP_004211004.1.
- Hydrogen [cytoplasm] + 2 proton [cytoplasm] + Ubiquinone-8 [cytoplasm] -> 2 proton [periplasm] + Ubiquinol-8 [cytoplasm]. hydrogenase (ubiquinone-8: 2 protons), periplasmatic, no gene assigned.
- proton + Nicotinamide adenine dinucleotide - reduced + Ubiquinone-8 -> Nicotinamide adenine dinucleotide + Ubiquinol-8 in the cytoplasm. NADH dehydrogenase (ubiquinone-8 ) (EC 1.6.5.3), encoded by WP_020804183.1 or HK52_RS25045 or WP_002900778.1.
- 4.5 proton [cytoplasm] + Nicotinamide adenine dinucleotide - reduced [cytoplasm] + Ubiquinone-8 [cytoplasm] -> 3.5 proton [periplasm] + Nicotinamide adenine dinucleotide [cytoplasm] + Ubiquinol-8 [cytoplasm]. NADH dehydrogenase (ubiquinone-8 & 3.5 protons), periplasmatic, no gene assigned.
- 2 proton [cytoplasm] + Nitrate [cytoplasm] + Ubiquinol-8 [cytoplasm] -> Water [cytoplasm] + 2 proton [periplasm] + Nitrite [cytoplasm] + Ubiquinone-8 [cytoplasm]. Nitrate reductase (Ubiquinol-8), periplasmatic, no gene assigned.
- 5 proton + 3 Nicotinamide adenine dinucleotide - reduced + Nitrite -> 2 Water + 3 Nicotinamide adenine dinucleotide + Ammonium in the cytoplasm. nitrite Reductase (NADH) (EC 1.7.1.15), encoded by 1284834.3.4393_49.peg or 1284834.3.544_49.peg.
- 5 proton + 3 Nicotinamide adenine dinucleotide phosphate - reduced + Nitrite -> 2 Water + 3 Nicotinamide adenine dinucleotide phosphate + Ammonium in the cytoplasm. Nitrite reductase (NADP) (EC 1.7.1.4), encoded by 1284834.3.4393_49.peg or 1284834.3.544_49.peg.
- Glycerol 3-phosphate + Chinone <-> Dihydroxyacetone phosphate + Hydroquinone in the cytoplasm. sn-glycerol 3-phosphate:quinone oxidoreductase, encoded by WP_002920554.1.
- 4 proton [cytoplasm] + Menaquinol 8 [cytoplasm] + 0.5 O2 [cytoplasm] -> Water [cytoplasm] + 4 proton [periplasm] + Menaquinone 8 [cytoplasm]. Cytochrome oxidase, proton pump (Menaquinol), periplasmatic, no gene assigned.
- proton + Menaquinone 8 + Nicotinamide adenine dinucleotide - reduced -> Menaquinol 8 + Nicotinamide adenine dinucleotide in the cytoplasm. NADH dehydrogenase (menaquinone-8 & 0 protons) (EC 1.6.5.3), encoded by WP_020804183.1 or HK52_RS25045 or WP_002900778.1.
- 2 proton [cytoplasm] + Menaquinol 8 [cytoplasm] + 0.5 O2 [cytoplasm] -> Water [cytoplasm] + 2 proton [periplasm] + Menaquinone 8 [cytoplasm]. cytochrome oxidase bd (menaquinol-8: 2 protons), periplasmatic, no gene assigned.
- 3 proton [cytoplasm] + Menaquinone 8 [cytoplasm] + Nicotinamide adenine dinucleotide - reduced [cytoplasm] -> 2 proton [periplasm] + Menaquinol 8 [cytoplasm] + Nicotinamide adenine dinucleotide [cytoplasm]. NADH dehydrogenase (menaquinone-8 & 2 protons), periplasmatic, no gene assigned.
- Dimethyl sulfoxide + Menaquinol 8 -> Dimethyl sulfide + Water + Menaquinone 8 in the cytoplasm. Dimethyl sulfoxide reductase (Menaquinol 8) (EC 1.8.5.3), encoded by HK52_RS03355 and unknown gene and (HK52_RS11470 or HK52_RS11475).
- Dimethyl sulfoxide [periplasm] + Menaquinol 8 [cytoplasm] -> Dimethyl sulfide [periplasm] + Water [periplasm] + Menaquinone 8 [cytoplasm]. Dimethyl sulfoxide reductase (Menaquinol), periplasmatic, no gene assigned.
- 2 proton [cytoplasm] + Menaquinol 8 [cytoplasm] + Nitrate [cytoplasm] -> Water [cytoplasm] + 2 proton [periplasm] + Menaquinone 8 [cytoplasm] + Nitrite [cytoplasm]. Nitrate reductase (Menaquinol-8), periplasmatic, no gene assigned.
- proton + Menaquinol 8 + Trimethylamine N-oxide -> Water + Menaquinone 8 + trimethylamine in the cytoplasm. Trimethylamine N-oxide reductase (menaquinol 8) (EC 1.6.6.9), encoded by (HK52_RS11475 or HK52_RS11470) and unknown gene and HK52_RS03355.
- 2-Demethylmenaquinol 8 + Dimethyl sulfoxide -> 2-Demethylmenaquinone 8 + Dimethyl sulfide + Water in the cytoplasm. Dimethyl sulfoxide reductase (Demethylmenaquinol 8) (EC 1.8.5.3), encoded by (HK52_RS11475 or HK52_RS11470) and HK52_RS03355 and unknown gene.
- 2-Demethylmenaquinone 8 [cytoplasm] + 3.8 proton [cytoplasm] + Nicotinamide adenine dinucleotide - reduced [cytoplasm] -> 2-Demethylmenaquinol 8 [cytoplasm] + 2.8 proton [periplasm] + Nicotinamide adenine dinucleotide [cytoplasm]. NADH dehydrogenase (demethylmenaquinone-8 & 2.8 protons), periplasmatic, no gene assigned.
- 2-Demethylmenaquinol 8 [cytoplasm] + Dimethyl sulfoxide [periplasm] -> 2-Demethylmenaquinone 8 [cytoplasm] + Dimethyl sulfide [periplasm] + Water [periplasm]. Dimethyl sulfoxide reductase (2-demethylmenaquinone), periplasmatic, no gene assigned.
- 2-Demethylmenaquinone 8 + proton + Nicotinamide adenine dinucleotide - reduced -> 2-Demethylmenaquinol 8 + Nicotinamide adenine dinucleotide in the cytoplasm. NADH dehydrogenase (demethylmenaquinone-8 & 0 protons) (EC 1.6.5.3), encoded by WP_002900778.1 or WP_020804183.1 or HK52_RS25045.
- 2-Demethylmenaquinol 8 + proton + Trimethylamine N-oxide -> 2-Demethylmenaquinone 8 + Water + trimethylamine in the cytoplasm. Trimethylamine N-oxide reductase (demethylmenaquinol 8) (EC 1.6.6.9), encoded by HK52_RS03355 and unknown gene and (HK52_RS11475 or HK52_RS11470).